Gut microbiome atlas model msp_0134: Lysine degradation
Organism: Megamonas funiformis == rupellensis (metagenomic species pangenome msp_0134)
5 reactions.
The model file names no subsystems; reactions are grouped by the subsystem or pathway that their identifiers have in BiGG, VMH, KEGG or MetaCyc, so a group may be only a fragment of its pathway.

1. L-lysine,NADPH:oxygen oxidoreductase (6-hydroxylating) (rxn00311), EC 1.14.13.59
   NADPH + O2 + L-Lysine → H2O + NADP + N6-Hydroxy-L-lysine  (cytosol)

2. L-Lysine carboxy-lyase (rxn00322), EC 4.1.1.18
   L-Lysine + H+ → CO2 + Cadaverine  (cytosol)

3. Butanoyl-CoA:(acceptor) 2,3-oxidoreductase (rxn00868), EC 1.3.1.44, 1.3.99.2
   NADH + H+ + Crotonyl-CoA → NAD + Butyryl-CoA  (cytosol)

4. 5,10-Methylenetetrahydrofolate:glycine hydroxymethyltransferase (rxn02351), EC 2.1.2.1, 4.1.2.-
   Glycine + 4-Trimethylammoniobutanal ⇌ 3-Hydroxy-N6,N6,N6-trimethyl-L-lysine  (cytosol)

5. D-Lysine:2-oxocarboxylate aminotransferase (rxn11968), EC 2.6.1.21
   D-Lysine + 2-Oxo acid ⇌ H+ + 2-Oxo-6-aminocaproate + D-Amino acid  (cytosol)